Beta oxidation of phytanic acid (peroxisomal) in Homo sapiens
Subsystem of blankName (saracardoso/Metabolic_Models), a genome-scale metabolic model of Homo sapiens. It holds 21 reactions and 24 genes.

- AMP + phytanoyl-CoA + PPi ⇌ ATP + CoA + phytanic acid in the cytosol. MAR03480 (EC 6.2.1.24), encoded by SLC27A2. PMID 11356164, 11356164. KEGG R03631; MetaNetX MNXR103785, MNXR108311.
- AMP + phytanoyl-CoA + PPi ⇌ ATP + CoA + phytanic acid in the peroxisome. MAR03482 (EC 6.2.1.24), encoded by SLC27A2. PMID 11356164, 11356164, 10198260. KEGG R03631; MetaNetX MNXR108311.
- AKG + O2 + phytanoyl-CoA → 2-hydroxyphytanoyl-CoA + CO2 + succinate in the peroxisome. MAR03484 (EC 1.14.11.18), encoded by PHYH. PMID 8954107, 8954107, 16186124, 11555634. KEGG R05722; MetaNetX MNXR109782.
- 2-hydroxyphytanoyl-CoA → 2(S)-pristanal + formyl-CoA in the peroxisome. MAR03486 (EC 4.1.-.-), encoded by HACL1 or KRTAP11-1. PMID 10468558, 10468558, 9166898. MetaNetX MNXR118525.
- 2(S)-pristanal + H2O + NAD+ → (2R,6S,10S)-pristanate + 2 H+ + NADH in the peroxisome. MAR03488 (EC 1.14.11.18), encoded by PHYH. PMID 9662422, 9662422, 11356164, 11356164. MetaNetX MNXR95747. Closed in the default model.
- (2R,6S,10S)-pristanate + ATP + CoA → (2S)-pristanoyl-CoA + AMP + PPi in the peroxisome. MAR03489 (EC 6.2.1.3), encoded by ACSL4 or ACSBG1 or ACOT2 or ACSL3 or ACSBG2 or SLC27A2 or ACSL1 or ACSL6 or ACOT4 or ACSL5 or MEIKIN. PMID 11356164, 11356164. Closed in the default model.
- (2R)-pristanoyl-CoA ⇌ (2S)-pristanoyl-CoA in the peroxisome. MAR03491 (EC 5.1.99.4), encoded by AMACR. PMID 11060344, 11060359, 7649182. Rhea 40450, 40447; MetaNetX MNXR124916.
- (2S)-pristanoyl-CoA + O2 → H2O2 + trans-2,3-dehydropristanoyl-CoA in the peroxisome. MAR03498 (EC 1.3.3.6), encoded by ACOX3 or ACOX1. PMID 11356164, 9271077, 11356164, 8387517, 8943006, 15599942. MetaNetX MNXR124340.
- H2O + trans-2,3-dehydropristanoyl-CoA → 3-hydroxypristanoyl-CoA in the peroxisome. MAR03501 (EC 4.2.1.17), encoded by HADHA and EHHADH and ECI1 and ECI2. PMID 11060359, 16385454, 8902629, 9089413. MetaNetX MNXR124341.
- 3-hydroxypristanoyl-CoA + NAD+ → 3-ketopristanoyl-CoA + H+ + NADH in the peroxisome. MAR03503 (EC 1.1.1.35, 1.1.1.211), encoded by ACAA1 and EHHADH and HSD17B4. PMID 11060359, 16385454, 8902629, 9089413.
- 3-ketopristanoyl-CoA + CoA → 4,8,12-trimethyltridecanoyl-CoA + propanoyl-CoA in the peroxisome. MAR03505 (EC 2.3.1.154), encoded by ACAA1 and MYO5B. PMID 10706581, 16685654. KEGG R05330; MetaNetX MNXR109488.
- 4,8,12-trimethyltridecanoyl-CoA + O2 → (4R,8R,12R)-trimethyl-(2E)-tridecenoyl-CoA + H2O2 in the peroxisome. MAR03506 (EC 1.3.3.6), encoded by ACOX3 or ACOX1. PMID 11356164, 9271077, 11356164, 9271077, 9469587.
- (4R,8R,12R)-trimethyl-(2E)-tridecenoyl-CoA + H2O → 3(R)-hydroxy-(4R,8R,12R)-trimethyl-tridecanoyl-CoA in the peroxisome. MAR03508 (EC 4.2.1.17), encoded by HADHA and EHHADH and ECI1 and ECI2. PMID 11060359, 11060359.
- 3(R)-hydroxy-(4R,8R,12R)-trimethyl-tridecanoyl-CoA + NAD+ → 3-oxo-(4R,8R,12R)-trimethyl-tridecanoyl-CoA + H+ + NADH in the peroxisome. MAR03509 (EC 1.1.1.35, 1.1.1.211), encoded by ACAA1 and EHHADH and HSD17B4. PMID 11060359, 11060359.
- 3-oxo-(4R,8R,12R)-trimethyl-tridecanoyl-CoA + CoA → (2R,6R,10R)-trimethyl-hendecanoyl-CoA + acetyl-CoA in the peroxisome. MAR03510 (EC 2.3.1.16), encoded by ACAA1 and MYO5B. PMID 11060359, 11060359.
- (2R,6R,10R)-trimethyl-hendecanoyl-CoA → (2S,6R,10R)-trimethyl-hendecanoyl-CoA in the peroxisome. MAR03511 (EC 5.1.99.4), encoded by AMACR. PMID 11060359, 11060359.
- (2S,6R,10R)-trimethyl-hendecanoyl-CoA + O2 → (2S,6R,10R)-trimethyl-(2E)-hendecenoyl-CoA + H2O2 in the peroxisome. MAR03512 (EC 1.3.3.6), encoded by ACOX3 or ACOX1. PMID 11356164, 9271077, 11356164, 9271077.
- (2S,6R,10R)-trimethyl-(2E)-hendecenoyl-CoA + H2O → 3(R)-hydroxy-(2S,6R,10)-trimethyl-hendecanoyl-CoA in the peroxisome. MAR03513 (EC 4.2.1.17), encoded by HADHA and EHHADH and ECI1 and ECI2. PMID 11060359, 11060359.
- 3(R)-hydroxy-(2S,6R,10)-trimethyl-hendecanoyl-CoA + NAD+ → 3-oxo-(2S,6R,10R)-trimethyl-hendecanoyl-CoA + H+ + NADH in the peroxisome. MAR03514 (EC 1.1.1.35, 1.1.1.211), encoded by ACAA1 and EHHADH and HSD17B4. PMID 11060359, 11060359.
- 3-oxo-(2S,6R,10R)-trimethyl-hendecanoyl-CoA + CoA → 4(R),8-dimethyl-nonanoyl-CoA + propanoyl-CoA in the peroxisome. MAR03515 (EC 2.3.1.154), encoded by ACAA1 and MYO5B. PMID 11060359, 11060359.
- (2R)-pristanoyl-CoA + AMP + PPi ⇌ ATP + CoA + pristanic acid in the peroxisome. MAR03493 (EC 6.2.1.-), encoded by SLC27A2. PMID 11356164, 11356164, 10198260. MetaNetX MNXR103786, MNXR123753.